C_beijerinckii_13821 (DriesClose/Validation-PaRMMoSaHN): pyrimidine deoxyribonucleosides degradation
Organism: an organism or community that the file does not name
12 reactions and 5 genes.

1. thymidine:phosphate deoxy-alpha-D-ribosyltransferase (rxn01146_c0), EC 2.4.2.2, 2.4.2.4
   Phosphate + Thymidine ⇌ Thymine + deoxyribose-1-phosphate  (cytosol)
   Genes: EGBHEG_00205
   KEGG R01570; MetaNetX MNXR104887

2. Deoxyguanosine:orthophosphate ribosyltransferase (rxn01446_c0), EC 2.4.2.1
   Phosphate + Deoxyguanosine ⇌ Guanine + deoxyribose-1-phosphate  (cytosol)
   Genes: EGBHEG_00205 or EGBHEG_10585 or EGBHEG_10700 or EGBHEG_16100
   KEGG R01969; MetaNetX MNXR103346

3. deoxyuridine:orthophosphate 2-deoxy-D-ribosyltransferase (rxn01799_c0), EC 2.4.2.1
   Phosphate + Deoxyuridine ⇌ Uracil + deoxyribose-1-phosphate  (cytosol)
   Genes: EGBHEG_00205 or EGBHEG_10585 or EGBHEG_10700 or EGBHEG_16100
   KEGG R02484; MetaNetX MNXR97818

4. Uridine:phosphate alpha-D-ribosyltransferase (rxn01366_c0), EC 2.4.2.3, 2.4.2.2
   Phosphate + Uridine ⇌ Uracil + Ribose 1-phosphate  (cytosol)
   Genes: EGBHEG_00205 or EGBHEG_16080
   KEGG R01876; MetaNetX MNXR103377

5. Cytidine:orthophosphate alpha-D-ribosyltransferase (rxn01648_c0), EC 2.4.2.3, 2.4.2.2
   Phosphate + Cytidine ⇌ Ribose 1-phosphate + Cytosine  (cytosol)
   Genes: EGBHEG_16080
   KEGG R02296; MetaNetX MNXR103376

6. Deoxyinosine:orthophosphate ribosyltransferase (rxn01985_c0), EC 2.4.2.1
   Phosphate + Deoxyinosine ⇌ HYXN + deoxyribose-1-phosphate  (cytosol)
   Genes: EGBHEG_00205 or EGBHEG_10585 or EGBHEG_10700 or EGBHEG_16100
   KEGG R02748; MetaNetX MNXR103348

7. 5-fluorodeoxyuridine:phosphate deoxy-alpha-D-ribosyltransferase (rxn11758_c0), EC 2.4.2.2, 2.4.2.4
   deoxyribose-1-phosphate + 5-FU ⇌ Phosphate + Floxuridine  (cytosol)
   Genes: EGBHEG_00205
   KEGG R08230; MetaNetX MNXR111791

8. Cytidine aminohydrolase (rxn01368_c0), EC 3.5.4.5, 3.5.4.14
   H2O + H+ + Cytidine → NH3 + Uridine  (cytosol)
   KEGG R01878; MetaNetX MNXR97039

9. Pyrimidine-nucleoside:orthophosphate alpha-D-ribosyltransferase (rxn01650_c0), EC 2.4.2.3, 2.4.2.2
   Phosphate + N-D-Ribosylpyrimidine → H+ + Ribose 1-phosphate + Pyrimidine  (cytosol)
   Genes: EGBHEG_16080
   KEGG R02298; MetaNetX MNXR107431

10. Deoxycytidine aminohydrolase (rxn01800_c0), EC 3.5.4.5, 3.5.4.14
   H2O + H+ + Deoxycytidine → NH3 + Deoxyuridine  (cytosol)
   KEGG R02485; MetaNetX MNXR97207

11. 5'-deoxy-5-fluorocytidine aminohydrolase (rxn11749_c0), EC 3.5.4.5, 3.5.4.14
   H2O + H+ + 5'-Deoxy-5-fluorocytidine → NH3 + Doxifluridine  (cytosol)
   KEGG R08221; MetaNetX MNXR111785

12. 5'-deoxy-5-fluorouridine:phosphate deoxy-alpha-D-ribosyltransferase (rxn11750_c0), EC 2.4.2.2, 2.4.2.4
   Phosphate + Doxifluridine ⇌ 5-FU + 5-Deoxyribose-1-phosphate  (cytosol)
   Genes: EGBHEG_00205
   KEGG R08222; MetaNetX MNXR111786

Genes: EGBHEG_00205, EGBHEG_16080, EGBHEG_10585, EGBHEG_10700, EGBHEG_16100